A KEGG organism pathway
Organism: Desulfosporosinus orientis (Prokaryotes > Bacteria > Clostridia > Desulfosporosinus) (part 2 of 2)
Genes are placed on KEGG's reference pathway by orthology. The organism may not use every step.

Further reactions
Methanol <=> 2-(Methylthio)ethanesulfonate. Methanol + Coenzyme M <=> 2-(Methylthio)ethanesulfonate + H2O (R09098, EC 2.1.1.90). Catalysed by methanol---5-hydroxybenzimidazolylcobamide Co-methyltransferase: Desor_2803.
Hydroxylamine <=> Nitrite. Hydroxylamine + H2O + 4 Ferricytochrome c <=> Nitrite + 4 Ferrocytochrome c + 5 H+ (R10164, EC 1.7.2.6). Catalysed by hydroxylamine dehydrogenase: Desor_3789.
CO <=> Acetyl-CoA. Acetyl-CoA + Tetrahydrosarcinapterin <=> CoA + 5-Methyl-H4SPT + CO (R10219). Catalysed by acetyl-CoA decarbonylase/synthase, CODH/ACS complex subunit delta: Desor_3269; acetyl-CoA decarbonylase/synthase, CODH/ACS complex subunit gamma: Desor_3272.
Nitrite <=> Ammonia. Ammonia + 2 H2O + 6 Ferricytochrome c <=> Nitrite + 6 Ferrocytochrome c + 6 H+ (R05712, EC 1.7.2.2). Catalysed by cytochrome c nitrite reductase small subunit: Desor_0394, Desor_2056.
Thiosulfate <=> Tetrathionate. 2 Thiosulfate + Decylubiquinone <=> Tetrathionate + Decylubiquinol (R07177, EC 1.8.5.2). Catalysed by thiosulfate dehydrogenase (quinone) large subunit: Desor_2508.
Acetaldehyde <=> Acetate. Acetaldehyde + NAD+ + H2O <=> Acetate + NADH + H+ (R00710, EC 1.2.1.3). Catalysed by aldehyde dehydrogenase (NAD+): Desor_4311.
Acetate <=> Acetyl-CoA. ATP + Acetate + CoA <=> ADP + Acetyl-CoA + Orthophosphate (R00229, EC 6.2.1.13). Catalysed by acetate---CoA ligase (ADP-forming): Desor_1876, Desor_3004, Desor_4353.
Acetylene <=> Ethylene. Acetylene + Reduced ferredoxin + 2 H+ + ATP + H2O <=> Ethylene + Oxidized ferredoxin + ADP + Orthophosphate (R05496, EC 1.18.6.1). Catalysed by nitrogenase molybdenum-iron protein alpha chain: Desor_5024; nitrogenase iron protein NifH: Desor_5025; nitrogenase molybdenum-iron protein beta chain: Desor_5023.
Glycolate <=> Glyoxylate. Glycolate + NADP+ <=> Glyoxylate + NADPH + H+ (R00465, EC 1.1.1.79). Catalysed by glyoxylate/hydroxypyruvate/2-ketogluconate reductase: Desor_3030.
Glycolate <=> Glyoxylate. Glycolate + Oxygen <=> Glyoxylate + Hydrogen peroxide (R00475, EC 1.1.3.15). Catalysed by glycolate dehydrogenase FAD-linked subunit: Desor_0188, Desor_0189, Desor_0766, Desor_1107, Desor_1120, Desor_3094, Desor_4280, Desor_4281, Desor_4328, Desor_4586; glycolate dehydrogenase iron-sulfur subunit: Desor_0187, Desor_0767, Desor_1108, Desor_1121, Desor_3095, Desor_4279, Desor_4585.
Glycolate <=> Glyoxylate. Glycolate + Acceptor <=> Glyoxylate + Reduced acceptor (R00476, EC 1.1.99.14). Catalysed by glycolate dehydrogenase FAD-linked subunit: Desor_0188, Desor_0189, Desor_0766, Desor_1107, Desor_1120, Desor_3094, Desor_4280, Desor_4281, Desor_4328, Desor_4586; glycolate dehydrogenase iron-sulfur subunit: Desor_0187, Desor_0767, Desor_1108, Desor_1121, Desor_3095, Desor_4279, Desor_4585.
Glycolate <=> Glyoxylate. Glycolate + NAD+ <=> Glyoxylate + NADH + H+ (R00717, EC 1.1.1.26). Catalysed by glyoxylate reductase: Desor_0777.
Pyruvate <=> Phosphoenolpyruvate. ATP + Pyruvate <=> ADP + Phosphoenolpyruvate (R00200, EC 2.7.1.40). Catalysed by pyruvate kinase: Desor_2023, Desor_3217.
Pyruvate <=> Acetyl-CoA. Pyruvate + CoA + NAD+ <=> Acetyl-CoA + CO2 + NADH + H+ (R00209, EC 1.2.1.104). Catalysed by dihydrolipoyl dehydrogenase: Desor_1246, Desor_4829; pyruvate dehydrogenase E2 component (dihydrolipoyllysine-residue acetyltransferase): Desor_4331.
(S)-3-Hydroxybutanoyl-CoA <=> Acetoacetyl-CoA. (S)-3-Hydroxybutanoyl-CoA + NADP+ <=> Acetoacetyl-CoA + NADPH + H+ (R01976, EC 1.1.1.157). Catalysed by 3-hydroxybutyryl-CoA dehydrogenase: Desor_0835, Desor_0842, Desor_0843, Desor_0849, Desor_0869, Desor_1181, Desor_1209, Desor_1224, Desor_1756, Desor_1768, Desor_2354, Desor_2540, Desor_2566, Desor_2960, Desor_2973, Desor_2978, Desor_3063, Desor_3916.
Adipyl-CoA <=> 5-Carboxy-2-pentenoyl-CoA. Adipyl-CoA + FAD <=> 5-Carboxy-2-pentenoyl-CoA + FADH2 (R06943, EC 1.3.99.-). Catalysed by acyl-CoA dehydrogenase: Desor_0844.
L-Glutamate <=> L-Glutamine. 2 L-Glutamate + NADP+ <=> L-Glutamine + 2-Oxoglutarate + NADPH + H+ (R00114, EC 1.4.1.13). Catalysed by glutamate synthase (NADPH) large chain: Desor_1655; glutamate synthase (NADPH) small chain: Desor_1039, Desor_1274, Desor_1656.
L-Glutamate <=> 2-Oxoglutarate. L-Glutamate + NAD+ + H2O <=> 2-Oxoglutarate + Ammonia + NADH + H+ (R00243, EC 1.4.1.3). Catalysed by glutamate dehydrogenase (NAD(P)+): Desor_2680.
2-Oxoglutarate <=> Succinyl-CoA. 2-Oxoglutarate + CoA + NAD+ <=> Succinyl-CoA + CO2 + NADH + H+ (R08549, EC 1.2.1.105). Catalysed by dihydrolipoyl dehydrogenase: Desor_1246, Desor_4829.
4-Aminobutanoate <=> Succinate semialdehyde. 4-Aminobutanoate + 2-Oxoglutarate <=> Succinate semialdehyde + L-Glutamate (R01648, EC 2.6.1.19). Catalysed by 4-aminobutyrate aminotransferase / (S)-3-amino-2-methylpropionate transaminase / 5-aminovalerate transaminase: Desor_3006.
L-Glutamyl-tRNA(Glu) <=> (S)-4-Amino-5-oxopentanoate. L-Glutamyl-tRNA(Glu) + NADPH + H+ <=> (S)-4-Amino-5-oxopentanoate + tRNA(Glu) + NADP+ (R04109, EC 1.2.1.70). Catalysed by glutamyl-tRNA reductase: Desor_1308.
(S)-4-Amino-5-oxopentanoate <=> 5-Aminolevulinate. 5-Aminolevulinate <=> (S)-4-Amino-5-oxopentanoate (R02272, EC 5.4.3.8). Catalysed by glutamate-1-semialdehyde 2,1-aminomutase: Desor_1315.
5-Aminolevulinate <=> Porphobilinogen. 2 5-Aminolevulinate <=> Porphobilinogen + 2 H2O (R00036, EC 4.2.1.24). Catalysed by porphobilinogen synthase: Desor_1312.
Porphobilinogen <=> Hydroxymethylbilane. 4 Porphobilinogen + H2O <=> Hydroxymethylbilane + 4 Ammonia (R00084, EC 2.5.1.61). Catalysed by hydroxymethylbilane synthase: Desor_1309.
Hydroxymethylbilane <=> Uroporphyrinogen III. Hydroxymethylbilane <=> Uroporphyrinogen III + H2O (R03165, EC 4.2.1.75). Catalysed by uroporphyrinogen III methyltransferase / synthase: Desor_1310.
Uroporphyrinogen III <=> Precorrin 2. 2 S-Adenosyl-L-methionine + Uroporphyrinogen III <=> 2 S-Adenosyl-L-homocysteine + Precorrin 2 (R03194, EC 2.1.1.107). Catalysed by uroporphyrinogen III methyltransferase / synthase: Desor_1310.
3-Phospho-D-glycerate <=> 3-Phosphonooxypyruvate. 3-Phospho-D-glycerate + NAD+ <=> 3-Phosphonooxypyruvate + NADH + H+ (R01513, EC 1.1.1.95). Catalysed by D-3-phosphoglycerate dehydrogenase / 2-oxoglutarate reductase: Desor_0887.
D-Fructose 6-phosphate <=> D-Fructose 1,6-bisphosphate. Diphosphate + D-Fructose 6-phosphate <=> Orthophosphate + D-Fructose 1,6-bisphosphate (R00764, EC 2.7.1.90). Catalysed by ATP-dependent phosphofructokinase / diphosphate-dependent phosphofructokinase: Desor_0732.
D-Ribose 5-phosphate <=> 5-Phospho-alpha-D-ribose 1-diphosphate. ATP + D-Ribose 5-phosphate <=> AMP + 5-Phospho-alpha-D-ribose 1-diphosphate (R01049, EC 2.7.6.1). Catalysed by ribose-phosphate pyrophosphokinase: Desor_0058.
L-Lysine <=> (2R,3R)-3-Methylornithine (R10010, EC 5.4.99.58). Catalysed by methylornithine synthase: Desor_1148, Desor_1623, Desor_3055.
(2R,3R)-3-Methylornithine + L-Lysine <=> (2R,3R)-3-Methylornithinyl-N6-lysine. L-Lysine + (2R,3R)-3-Methylornithine + ATP <=> (2R,3R)-3-Methylornithinyl-N6-lysine + Products of ATP breakdown (R10011, EC 6.3.2.59). Catalysed by 3-methylornithine--L-lysine ligase: Desor_1624, Desor_3053.
(2R,3R)-3-Methylornithinyl-N6-lysine <=> (2R,3R)-3-Methylglutamyl-5-semialdehyde-N6-lysine. (2R,3R)-3-Methylornithinyl-N6-lysine + NAD+ + H2O <=> (2R,3R)-3-Methylglutamyl-5-semialdehyde-N6-lysine + Ammonia + NADH + H+ (R10012, EC 1.4.1.-). Catalysed by 3-methylornithyl-N6-L-lysine dehydrogenase: Desor_1625.
Glutaryl-CoA <=> Glutaconyl-1-CoA. Glutaryl-CoA + Acceptor <=> Glutaconyl-1-CoA + Reduced acceptor (R05579, EC 1.3.99.32). Catalysed by glutaryl-CoA dehydrogenase (non-decarboxylating): Desor_1180, Desor_1198, Desor_2984.
Glutaconyl-1-CoA <=> Crotonoyl-CoA. Glutaconyl-1-CoA <=> Crotonoyl-CoA + CO2 (R03028, EC 7.2.4.5). Catalysed by glutaconyl-CoA decarboxylase subunit alpha: Desor_1189, Desor_1195, Desor_1197; carboxybiotin decarboxylase: Desor_1187, Desor_1193, Desor_1200, Desor_4457; glutaconyl-CoA/methylmalonyl-CoA decarboxylase subunit gamma: Desor_3037, Desor_4458.
L-Serine <=> O-Acetyl-L-serine. L-Serine + Acetyl-CoA <=> O-Acetyl-L-serine + CoA (R00586, EC 2.3.1.30). Catalysed by serine O-acetyltransferase: Desor_0224.
Hydrogen sulfide + O-Acetyl-L-serine <=> Acetate + L-Cysteine. O-Acetyl-L-serine + Hydrogen sulfide <=> L-Cysteine + Acetate (R00897, EC 2.5.1.47). Catalysed by cysteine synthase: Desor_0918, Desor_1366, Desor_2520, Desor_4071.
L-Serine <=> 5,10-Methylenetetrahydromethanopterin. L-Serine + 5,6,7,8-Tetrahydromethanopterin <=> 5,10-Methylenetetrahydromethanopterin + Glycine + H2O (R09099, EC 2.1.2.1). Catalysed by glycine hydroxymethyltransferase: Desor_5531.
2-Phospho-D-glycerate <=> 3-Phospho-D-glycerate (R01518, EC 5.4.2.12). Catalysed by 2,3-bisphosphoglycerate-independent phosphoglycerate mutase: Desor_5458.
alpha-D-Glucose 6-phosphate <=> beta-D-Fructose 6-phosphate (R02740, EC 5.3.1.9). Catalysed by glucose-6-phosphate isomerase: Desor_3356.
4-Hydroxybenzoate <=> Phenol. 4-Hydroxybenzoate <=> Phenol + CO2 (R01238, EC 4.1.1.61). Catalysed by 4-hydroxybenzoate decarboxylase subunit C: Desor_3286.
Formate <=> CO2. Formate + NAD+ <=> H+ + CO2 + NADH (R00519, EC 1.17.1.9). Catalysed by formate dehydrogenase iron-sulfur subunit: Desor_4948; formate dehydrogenase subunit gamma: Desor_5079.
Formate <=> CO2. Formate + Coenzyme F420 <=> CO2 + Reduced coenzyme F420 (R10797, EC 1.17.98.3). Catalysed by formate dehydrogenase (coenzyme F420) beta subunit: Desor_2815; formate dehydrogenase (coenzyme F420) alpha subunit: Desor_0108, Desor_3508.
Formylmethanofuran <=> Formate. Formylmethanofuran + H2O <=> Formate + Methanofuran (R08060, EC 1.2.7.12). Catalysed by formylmethanofuran dehydrogenase subunit E: Desor_0484.
Nicotinate <=> 6-Hydroxynicotinate. Nicotinate + NADP+ + H2O <=> 6-Hydroxynicotinate + NADPH + H+ (R01720, EC 1.17.1.5). Catalysed by nicotinate dehydrogenase small FeS subunit: Desor_1381; nicotinate dehydrogenase large molybdopterin subunit: Desor_0445, Desor_1382; nicotinate dehydrogenase medium molybdopterin subunit: Desor_0446.
6-Hydroxynicotinate <=> 6-Oxo-1,4,5,6-tetrahydronicotinate. 6-Hydroxynicotinate + Reduced ferredoxin <=> 6-Oxo-1,4,5,6-tetrahydronicotinate + Oxidized ferredoxin (R03164, EC 1.3.7.1). Catalysed by 6-hydroxynicotinate reductase: Desor_0448.
6-Oxo-1,4,5,6-tetrahydronicotinate <=> 2-Formylglutarate. 6-Oxo-1,4,5,6-tetrahydronicotinate + 2 H2O <=> 2-Formylglutarate + Ammonia (R07984, EC 3.5.2.18). Catalysed by enamidase: Desor_0447.
2-Formylglutarate <=> (S)-2-(Hydroxymethyl)glutarate. 2-Formylglutarate + NADH + H+ <=> (S)-2-(Hydroxymethyl)glutarate + NAD+ (R07985, EC 1.1.1.291). Catalysed by 2-hydroxymethylglutarate dehydrogenase: Desor_0451.
2-Methyleneglutarate <=> Methylitaconate (R03908, EC 5.4.99.4). Catalysed by 2-methyleneglutarate mutase: Desor_0455.
Methylitaconate <=> 2,3-Dimethylmaleate (R03070, EC 5.3.3.6). Catalysed by methylitaconate Delta-isomerase: Desor_0456.
(2R,3S)-2,3-Dimethylmalate <=> Pyruvate. (2R,3S)-2,3-Dimethylmalate <=> Propanoate + Pyruvate (R01355, EC 4.1.3.32). Catalysed by 2,3-dimethylmalate lyase: Desor_0458.
Methylamine <=> N-Methyl-L-glutamate. Methylamine + L-Glutamate <=> Ammonia + N-Methyl-L-glutamate (R01586, EC 2.1.1.21). Catalysed by methylamine---glutamate N-methyltransferase subunit C: Desor_2457, Desor_5230.
D-Gluconic acid <=> 2-Keto-D-gluconic acid. D-Gluconic acid + NADP+ <=> 2-Keto-D-gluconic acid + NADPH + H+ (R01739, EC 1.1.1.215). Catalysed by glyoxylate/hydroxypyruvate/2-ketogluconate reductase: Desor_3030.
L-Aspartate 4-semialdehyde <=> (2S,4S)-4-Hydroxy-2,3,4,5-tetrahydrodipicolinate. L-Aspartate 4-semialdehyde + Pyruvate <=> (2S,4S)-4-Hydroxy-2,3,4,5-tetrahydrodipicolinate + H2O (R10147, EC 4.3.3.7). Catalysed by 4-hydroxy-tetrahydrodipicolinate synthase: Desor_2877, Desor_4606.
3-Hydroxypimeloyl-CoA <=> 3-Oxopimeloyl-CoA. 3-Hydroxypimeloyl-CoA + NAD+ <=> 3-Oxopimeloyl-CoA + NADH + H+ (R05305, EC 1.1.1.35). Catalysed by 3-hydroxyacyl-CoA dehydrogenase: Desor_0851, Desor_0873, Desor_1504.
3-Oxopimeloyl-CoA <=> Glutaryl-CoA. 3-Oxopimeloyl-CoA + CoA <=> Glutaryl-CoA + Acetyl-CoA (R05586, EC 2.3.1.16). Catalysed by acetyl-CoA acyltransferase: Desor_0852, Desor_0874, Desor_1227, Desor_1505, Desor_1757, Desor_2972, Desor_3957.
Xanthine <=> Urate. Xanthine + NAD+ + H2O <=> Urate + NADH + H+ (R02103, EC 1.17.1.4). Catalysed by xanthine dehydrogenase molybdenum-binding subunit: Desor_1358, Desor_4314; xanthine dehydrogenase FAD-binding subunit: Desor_1359, Desor_4316, Desor_4478; xanthine dehydrogenase iron-sulfur-binding subunit: Desor_1360.
(S)-Allantoin <=> Allantoate. (S)-Allantoin + H2O <=> Allantoate (R02425, EC 3.5.2.5). Catalysed by allantoinase: Desor_5401, Desor_5402.
Ammonia <=> L-Glutamine. ATP + L-Glutamate + Ammonia <=> ADP + Orthophosphate + L-Glutamine (R00253, EC 6.3.1.2). Catalysed by glutamine synthetase: Desor_0883, Desor_1681.
Allantoate <=> (S)-Ureidoglycine. Allantoate + H2O <=> (S)-Ureidoglycine + Ammonia + CO2 (R02423, EC 3.5.3.9). Catalysed by allantoate deiminase: Desor_5399.
(S)-Ureidoglycine <=> (S)-Ureidoglycolate. (S)-Ureidoglycine + H2O <=> (S)-Ureidoglycolate + Ammonia (R05554, EC 3.5.3.26). Catalysed by (S)-ureidoglycine aminohydrolase: Desor_5400.
Dimethyl sulfide <=> Dimethyl sulfoxide. Dimethyl sulfide + Menaquinone + H2O <=> Dimethyl sulfoxide + Menaquinol (R09501, EC 1.8.5.3). Catalysed by dimethyl sulfoxide reductase iron-sulfur subunit: Desor_3108; dimethyl sulfoxide reductase membrane subunit: Desor_3109; anaerobic dimethyl sulfoxide reductase subunit A: Desor_3107.
Acrylic acid <=> Propenoyl-CoA. Acetyl-CoA + Acrylic acid <=> Acetate + Propenoyl-CoA (R05509, EC 2.8.3.12). Catalysed by glutaconate CoA-transferase, subunit A: Desor_1184, Desor_4103, Desor_4218; glutaconate CoA-transferase, subunit B: Desor_1185, Desor_4102, Desor_4217.
3'-Phosphoadenylyl sulfate <=> Adenylyl sulfate. 3'-Phosphoadenylyl sulfate + H2O <=> Adenylyl sulfate + Orthophosphate (R00508, EC 3.1.3.7). Catalysed by bifunctional oligoribonuclease and PAP phosphatase NrnA: Desor_4622.
Sulfite <=> Sulfate. Sulfite + Quinone + H2O <=> Sulfate + Hydroquinone (R11487, EC 1.8.5.6). Catalysed by sulfite dehydrogenase (quinone) subunit SoeB: Desor_2362.
Hydrogen sulfide <=> Polysulfide. n Hydrogen sulfide + n Quinone <=> Polysulfide + n Hydroquinone (R10152, EC 1.8.5.4). Catalysed by sulfide:quinone oxidoreductase: Desor_4549.
Nitrogen <=> Ammonia. 16 ATP + Nitrogen + 8 Reduced ferredoxin + 8 H+ + 16 H2O <=> 16 Orthophosphate + 16 ADP + 8 Oxidized ferredoxin + 2 Ammonia + Hydrogen (R05185, EC 1.18.6.1). Catalysed by nitrogenase molybdenum-iron protein alpha chain: Desor_5024; nitrogenase iron protein NifH: Desor_5025; nitrogenase molybdenum-iron protein beta chain: Desor_5023.
Thiosulfate <=> Sulfite. Thiosulfate + Cyanide ion <=> Sulfite + Thiocyanate (R01931, EC 2.8.1.1). Catalysed by thiosulfate sulfurtransferase: Desor_4533.
Thiosulfate <=> Hydrogen sulfide. Thiosulfate + Menaquinol <=> Sulfite + Hydrogen sulfide + Menaquinone (R10149, EC 1.8.5.5). Catalysed by thiosulfate reductase / polysulfide reductase chain A: Desor_3577.
Carbamoyl phosphate <=> Ammonia + CO2. ATP + Ammonia + HCO3- <=> ADP + Carbamoyl phosphate + H2O (R00150, EC 2.7.2.2). Catalysed by carbamate kinase: Desor_1374.
D-Glucose 1-phosphate <=> UDP-glucose. UTP + D-Glucose 1-phosphate <=> Diphosphate + UDP-glucose (R00289, EC 2.7.7.9). Catalysed by UTP--glucose-1-phosphate uridylyltransferase: Desor_3603, Desor_5344.
UDP-glucose <=> UDP-glucuronate. UDP-glucose + H2O + 2 NAD+ <=> UDP-glucuronate + 2 NADH + 2 H+ (R00286, EC 1.1.1.22). Catalysed by UDPglucose 6-dehydrogenase: Desor_1860.
Trithionate <=> HSO3-. Trithionate + HO- + NAD+ + 2 H2O <=> 3 HSO3- + NADH + H+ (R00295, EC 1.8.1.22). Catalysed by dissimilatory sulfite reductase alpha subunit: Desor_3303; dissimilatory sulfite reductase beta subunit: Desor_3302.
O-Phospho-L-serine <=> L-Serine. O-Phospho-L-serine + H2O <=> L-Serine + Orthophosphate (R00582, EC 3.1.3.3). Catalysed by phosphoserine phosphatase: Desor_3349.
Ethanol <=> Acetaldehyde. Ethanol + NAD+ <=> Acetaldehyde + NADH + H+ (R00754, EC 1.1.1.1). Catalysed by alcohol dehydrogenase: Desor_1291, Desor_3665.
D-Fructose 1-phosphate <=> Glycerone phosphate. D-Fructose 1-phosphate <=> Glycerone phosphate + D-Glyceraldehyde (R02568, EC 4.1.2.13). Catalysed by fructose-bisphosphate aldolase, class II: Desor_5543.
beta-D-Glucose <=> beta-D-Glucose 6-phosphate. ATP + beta-D-Glucose <=> ADP + beta-D-Glucose 6-phosphate (R01600, EC 2.7.1.1). Catalysed by hexokinase: Desor_4530.
alpha-D-Glucose <=> alpha-D-Glucose 6-phosphate. ATP + alpha-D-Glucose <=> ADP + alpha-D-Glucose 6-phosphate (R01786, EC 2.7.1.1). Catalysed by hexokinase: Desor_4530.
D-Glucose 1-phosphate <=> alpha-D-Glucose 6-phosphate (R00959, EC 5.4.2.2). Catalysed by phosphoglucomutase: Desor_3292.
Butanal <=> Butanoyl-CoA. Butanal + CoA + NAD+ <=> Butanoyl-CoA + NADH + H+ (R01172, EC 1.2.1.10). Catalysed by acetaldehyde dehydrogenase (acetylating): Desor_1634, Desor_1912, Desor_5408; acetaldehyde dehydrogenase: Desor_0612.
Butanoyl-CoA <=> Crotonoyl-CoA. Butanoyl-CoA + FAD <=> FADH2 + Crotonoyl-CoA (R01175, EC 1.3.8.1). Catalysed by butyryl-CoA dehydrogenase: Desor_3043, Desor_3088, Desor_3914.
Benzoyl phosphate <=> Benzoate. Benzoyl phosphate + H2O <=> Benzoate + Orthophosphate (R01421, EC 3.6.1.7). Catalysed by acylphosphatase: Desor_2170.
L-Homoserine <=> O-Phospho-L-homoserine. ATP + L-Homoserine <=> ADP + O-Phospho-L-homoserine (R01771, EC 2.7.1.39). Catalysed by homoserine kinase: Desor_3549; homoserine kinase type II: Desor_1647.
O-Phospho-L-homoserine <=> L-Threonine. O-Phospho-L-homoserine + H2O <=> L-Threonine + Orthophosphate (R01466, EC 4.2.3.1). Catalysed by threonine synthase: Desor_1365, Desor_3412.
L-Threonine <=> Glycine. L-Threonine <=> Glycine + Acetaldehyde (R00751, EC 4.1.2.48). Catalysed by threonine aldolase: Desor_2028, Desor_3696.
L-Homoserine <=> L-Aspartate 4-semialdehyde. L-Homoserine + NAD+ <=> L-Aspartate 4-semialdehyde + NADH + H+ (R01773, EC 1.1.1.3). Catalysed by homoserine dehydrogenase: Desor_3548.
L-Homoserine <=> L-Aspartate 4-semialdehyde. L-Homoserine + NADP+ <=> L-Aspartate 4-semialdehyde + NADPH + H+ (R01775, EC 1.1.1.3). Catalysed by homoserine dehydrogenase: Desor_3548.
L-Homoserine <=> O-Succinyl-L-homoserine. Succinyl-CoA + L-Homoserine <=> CoA + O-Succinyl-L-homoserine (R01777, EC 2.3.1.46). Catalysed by homoserine O-succinyltransferase/O-acetyltransferase: Desor_0429.
N-Succinyl-LL-2,6-diaminoheptanedioate <=> LL-2,6-Diaminoheptanedioate. N-Succinyl-LL-2,6-diaminoheptanedioate + H2O <=> Succinate + LL-2,6-Diaminoheptanedioate (R02734, EC 3.5.1.18). Catalysed by succinyl-diaminopimelate desuccinylase: Desor_3242.
LL-2,6-Diaminoheptanedioate <=> meso-2,6-Diaminoheptanedioate (R02735, EC 5.1.1.7). Catalysed by diaminopimelate epimerase: Desor_2149, Desor_4758.
meso-2,6-Diaminoheptanedioate <=> L-Lysine. meso-2,6-Diaminoheptanedioate <=> L-Lysine + CO2 (R00451, EC 4.1.1.20). Catalysed by diaminopimelate decarboxylase: Desor_4510.
Vanillate <=> 3,4-Dihydroxybenzoate. Vanillate + Cob(I)alamin <=> 3,4-Dihydroxybenzoate + Methylcobalamin (R07668, EC 2.1.1.382). Catalysed by methoxylated aromatic compound---corrinoid protein Co-methyltransferase: Desor_3939.
Lactoyl-CoA <=> Propenoyl-CoA. Lactoyl-CoA <=> Propenoyl-CoA + H2O (R02963, EC 4.2.1.54). Catalysed by lactoyl-CoA dehydratase subunit alpha: Desor_3092; lactoyl-CoA dehydratase subunit beta: Desor_3093.
L-Fuculose 1-phosphate <=> (S)-Lactaldehyde + Glycerone phosphate. L-Fuculose 1-phosphate <=> Glycerone phosphate + (S)-Lactaldehyde (R02262, EC 4.1.2.17). Catalysed by L-fuculose-phosphate aldolase: Desor_1710.
2-Carboxy-2,5-dihydro-5-oxofuran-2-acetate <=> 2-Oxo-2,3-dihydrofuran-5-acetate. 2-Carboxy-2,5-dihydro-5-oxofuran-2-acetate <=> 2-Oxo-2,3-dihydrofuran-5-acetate + CO2 (R03470, EC 4.1.1.44). Catalysed by 4-carboxymuconolactone decarboxylase: Desor_2580, Desor_3949.
D-Allose 6-phosphate <=> D-Allulose 6-phosphate (R09030, EC 5.3.1.6). Catalysed by ribose 5-phosphate isomerase B: Desor_5533.
7-Methyl-3-oxo-6-octenoyl-CoA <=> 5-Methylhex-4-enoyl-CoA + Acetyl-CoA. 7-Methyl-3-oxo-6-octenoyl-CoA + CoA <=> 5-Methylhex-4-enoyl-CoA + Acetyl-CoA (R08091, EC 2.3.1.16). Catalysed by acetyl-CoA acyltransferase: Desor_0852, Desor_0874, Desor_1227, Desor_1505, Desor_1757, Desor_2972, Desor_3957.
5-Methyl-3-oxo-4-hexenoyl-CoA <=> 3-Methylcrotonyl-CoA. 5-Methyl-3-oxo-4-hexenoyl-CoA + CoA <=> 3-Methylcrotonyl-CoA + Acetyl-CoA (R08095, EC 2.3.1.16). Catalysed by acetyl-CoA acyltransferase: Desor_0852, Desor_0874, Desor_1227, Desor_1505, Desor_1757, Desor_2972, Desor_3957.
O-Phospho-L-serine <=> 3-Phosphonooxypyruvate. O-Phospho-L-serine + 2-Oxoglutarate <=> 3-Phosphonooxypyruvate + L-Glutamate (R04173, EC 2.6.1.52). Catalysed by phosphoserine aminotransferase: Desor_0886.
2,3,4,5-Tetrahydrodipicolinate <=> (2S,4S)-4-Hydroxy-2,3,4,5-tetrahydrodipicolinate. 2,3,4,5-Tetrahydrodipicolinate + NAD+ + H2O <=> (2S,4S)-4-Hydroxy-2,3,4,5-tetrahydrodipicolinate + NADH + H+ (R04198, EC 1.17.1.8). Catalysed by 4-hydroxy-tetrahydrodipicolinate reductase: Desor_4611.
2,3,4,5-Tetrahydrodipicolinate <=> (2S,4S)-4-Hydroxy-2,3,4,5-tetrahydrodipicolinate. 2,3,4,5-Tetrahydrodipicolinate + NADP+ + H2O <=> (2S,4S)-4-Hydroxy-2,3,4,5-tetrahydrodipicolinate + NADPH + H+ (R04199, EC 1.17.1.8). Catalysed by 4-hydroxy-tetrahydrodipicolinate reductase: Desor_4611.
N-Succinyl-LL-2,6-diaminoheptanedioate <=> N-Succinyl-2-L-amino-6-oxoheptanedioate. N-Succinyl-LL-2,6-diaminoheptanedioate + 2-Oxoglutarate <=> N-Succinyl-2-L-amino-6-oxoheptanedioate + L-Glutamate (R04475, EC 2.6.1.17). Catalysed by acetylornithine/N-succinyldiaminopimelate aminotransferase: Desor_0290.
Chloroacetaldehyde <=> Chloroacetic acid. Chloroacetaldehyde + NAD+ + H2O <=> Chloroacetic acid + NADH + H+ (R05286, EC 1.2.1.3). Catalysed by aldehyde dehydrogenase (NAD+): Desor_4311.
trans-3-Chloro-2-propene-1-ol <=> trans-3-Chloroallyl aldehyde. trans-3-Chloro-2-propene-1-ol + NAD+ <=> trans-3-Chloroallyl aldehyde + NADH + H+ (R05233, EC 1.1.1.1). Catalysed by alcohol dehydrogenase: Desor_1291, Desor_3665.
trans-3-Chloroallyl aldehyde <=> trans-3-Chloroacrylic acid. trans-3-Chloroallyl aldehyde + H2O <=> trans-3-Chloroacrylic acid + 2 H+ (R05237, EC 1.2.1.3). Catalysed by aldehyde dehydrogenase (NAD+): Desor_4311.
cis-3-Chloro-2-propene-1-ol <=> cis-3-Chloroallyl aldehyde. cis-3-Chloro-2-propene-1-ol + NAD+ <=> cis-3-Chloroallyl aldehyde + NADH + H+ (R05234, EC 1.1.1.1). Catalysed by alcohol dehydrogenase: Desor_1291, Desor_3665.
cis-3-Chloroallyl aldehyde <=> cis-3-Chloroacrylic acid. cis-3-Chloroallyl aldehyde + H2O <=> cis-3-Chloroacrylic acid + 2 H+ (R05238, EC 1.2.1.3). Catalysed by aldehyde dehydrogenase (NAD+): Desor_4311.
Benzoylacetyl-CoA <=> Benzoyl-CoA. Benzoylacetyl-CoA + CoA <=> Benzoyl-CoA + Acetyl-CoA (R05506, EC 2.3.1.16). Catalysed by acetyl-CoA acyltransferase: Desor_0852, Desor_0874, Desor_1227, Desor_1505, Desor_1757, Desor_2972, Desor_3957.
Lactoyl-CoA <=> (S)-Lactate. Lactoyl-CoA + Acetate <=> (S)-Lactate + Acetyl-CoA (R05508, EC 2.8.3.1). Catalysed by propionate CoA-transferase: Desor_3045, Desor_3090.
Hydroxyatrazine <=> N-Isopropylammelide. Hydroxyatrazine + H2O <=> N-Isopropylammelide + Ethylamine (R05559, EC 3.5.4.43). Catalysed by hydroxydechloroatrazine ethylaminohydrolase: Desor_4162.
2-Chloro-4-hydroxy-6-amino-1,3,5-triazine <=> Ammelide. 2-Chloro-4-hydroxy-6-amino-1,3,5-triazine + H2O <=> Ammelide + Hydrochloric acid (R06966, EC 3.5.4.43). Catalysed by hydroxydechloroatrazine ethylaminohydrolase: Desor_4162.
1-Hydroxymethylnaphthalene <=> 1-Naphthaldehyde. 1-Hydroxymethylnaphthalene + NAD+ <=> 1-Naphthaldehyde + NADH + H+ (R06917, EC 1.1.1.1). Catalysed by alcohol dehydrogenase: Desor_1291, Desor_3665.
(2-Naphthyl)methanol <=> 2-Naphthaldehyde. (2-Naphthyl)methanol + NAD+ <=> 2-Naphthaldehyde + NADH + H+ (R06927, EC 1.1.1.1). Catalysed by alcohol dehydrogenase: Desor_1291, Desor_3665.
3-Hydroxy-5-oxohexanoate <=> 3-Hydroxy-5-oxohexanoyl-CoA. 3-Hydroxy-5-oxohexanoate + Acetyl-CoA <=> 3-Hydroxy-5-oxohexanoyl-CoA + Acetate (R07832, EC 2.8.3.8). Catalysed by acetate CoA/acetoacetate CoA-transferase alpha subunit: Desor_2352; acetate CoA/acetoacetate CoA-transferase beta subunit: Desor_2353.
2,4-Diamino-6-nitrotoluene <=> 2,4-Diamino-6-hydroxylaminotoluene (R08034, EC 1.12.99.6, 1.2.7.1, 1.2.7.4). Catalysed by pyruvate ferredoxin oxidoreductase alpha subunit: Desor_4591; pyruvate ferredoxin oxidoreductase beta subunit: Desor_4590; pyruvate ferredoxin oxidoreductase delta subunit: Desor_4592; pyruvate ferredoxin oxidoreductase gamma subunit: Desor_4589; anaerobic carbon-monoxide dehydrogenase iron sulfur subunit: Desor_0106, Desor_3510, Desor_5081; anaerobic carbon-monoxide dehydrogenase catalytic subunit: Desor_0421, Desor_3274, Desor_4181, Desor_4446; hydrogenase large subunit: Desor_0303, Desor_4119; hydrogenase small subunit: Desor_0304, Desor_0912, Desor_4120.
2,4-Diamino-6-hydroxylaminotoluene <=> 2,4,6-Triaminotoluene (R08035, EC 1.8.1.22). Catalysed by dissimilatory sulfite reductase alpha subunit: Desor_3303; dissimilatory sulfite reductase beta subunit: Desor_3302.
Citronellyl-CoA <=> Geranoyl-CoA. Citronellyl-CoA + Acceptor <=> Geranoyl-CoA + Reduced acceptor (R08089, EC 1.3.99.-). Catalysed by citronellyl-CoA dehydrogenase: Desor_4202.
Gallate <=> 1,2,3-Trihydroxybenzene. Gallate <=> 1,2,3-Trihydroxybenzene + CO2 (R03247, EC 4.1.1.59). Catalysed by gallate decarboxylase subunit C: Desor_3925; gallate decarboxylase subunit B: Desor_0885.
3,24-Dioxocholest-4-en-26-oyl-CoA <=> 3-Oxochol-4-en-24-oyl-CoA. 3,24-Dioxocholest-4-en-26-oyl-CoA + CoA <=> 3-Oxochol-4-en-24-oyl-CoA + Propanoyl-CoA (R13467, EC 2.3.1.16). Catalysed by acetyl-CoA acyltransferase: Desor_0852, Desor_0874, Desor_1227, Desor_1505, Desor_1757, Desor_2972, Desor_3957.
3,22-Dioxochol-4-en-24-oyl-CoA <=> 3-Oxopregnene-20-carboxyl-CoA. 3,22-Dioxochol-4-en-24-oyl-CoA + CoA <=> 3-Oxopregnene-20-carboxyl-CoA + Acetyl-CoA (R13471, EC 2.3.1.16). Catalysed by acetyl-CoA acyltransferase: Desor_0852, Desor_0874, Desor_1227, Desor_1505, Desor_1757, Desor_2972, Desor_3957.
3-[(3aS,4S,5R,7aS)-5-Hydroxy-7a-methyl-1-oxooctahydro-1H-inden-4-yl]-3-oxopropanoyl-CoA <=> (3aS,4S,5R,7aS)-5-Hydroxy-7a-methyl-1-oxooctahydro-1H-indene-4-carboxyl-CoA + Acetyl-CoA. 3-[(3aS,4S,5R,7aS)-5-Hydroxy-7a-methyl-1-oxooctahydro-1H-inden-4-yl]-3-oxopropanoyl-CoA + CoA <=> (3aS,4S,5R,7aS)-5-Hydroxy-7a-methyl-1-oxooctahydro-1H-indene-4-carboxyl-CoA + Acetyl-CoA (R13479, EC 2.3.1.16). Catalysed by acetyl-CoA acyltransferase: Desor_0852, Desor_0874, Desor_1227, Desor_1505, Desor_1757, Desor_2972, Desor_3957.
9-Carboxy-6-methyl-3,7-dioxononanoyl-CoA <=> 7-Carboxy-4-methyl-5-oxoheptanoyl-CoA. 9-Carboxy-6-methyl-3,7-dioxononanoyl-CoA + CoA <=> 7-Carboxy-4-methyl-5-oxoheptanoyl-CoA + Acetyl-CoA (R13483, EC 2.3.1.16). Catalysed by acetyl-CoA acyltransferase: Desor_0852, Desor_0874, Desor_1227, Desor_1505, Desor_1757, Desor_2972, Desor_3957.

Name of this pathway: Microbial metabolism in diverse environments - Desulfosporosinus orientis
KEGG pathway dor01120

Modules complete in this genome
Reductive acetyl-CoA pathway (Wood-Ljungdahl pathway) (M00377)
Pentose phosphate pathway, non-oxidative phase, fructose-6P => ribose-5P (M00007)
Phosphate acetyltransferase-acetate kinase pathway, acetyl-CoA => acetate (M00579)
Dissimilatory sulfate reduction, sulfate => H2S (M00596)
Nitrogen fixation, nitrogen => ammonia (M00175)
